Transport, extracellular in Enterococcus faecium E8sv3
Subsystem of AGORA2 Enterococcus faecium E8sv3, a genome-scale metabolic model of Enterococcus faecium E8sv3, version 2.01. It holds 154 reactions and 174 genes.

1. 1,2 diacylglycerol transport (extracellular to cytoplasm, n-C18:0)
   1,2-Diacyl-sn-glycerol (dioctadecanoyl, n-C18:0) [extracellular space] → 1,2-Diacyl-sn-glycerol (dioctadecanoyl, n-C18:0) [cytosol]

2. 1,5-Diaminopentane (cadaverine) export
   1,5-Diaminopentane [cytosol] → 1,5-Diaminopentane [extracellular space]

3. 2-Oxobutanoate transport via proton symport, reversible
   2-Oxobutanoate [extracellular space] + H+ [extracellular space] ⇌ 2-Oxobutanoate [cytosol] + H+ [cytosol]

4. Acetaldehyde Reversible Transport
   Acetaldehyde [extracellular space] ⇌ Acetaldehyde [cytosol]

5. N-acetylglucosamine transport via proton symport irreversible
   N-acetyl-D-glucosamine [extracellular space] + H+ [extracellular space] → N-acetyl-D-glucosamine [cytosol] + H+ [cytosol]

6. N-Acetyl-D-glucosamine transport via PEP:Pyr PTS, EC 2.7.1.69
   N-acetyl-D-glucosamine [extracellular space] + Phosphoenolpyruvate [cytosol] → N-acetyl-D-glucosamine 6-phosphate(2-) [cytosol] + Pyruvate [cytosol]
   Genes: unknown gene and (SI5_RS11345 or SI5_RS14545) and (SI5_RS14545 or SI5_RS11345) and SI5_RS11760

7. R acetoin diffusion
   (R)-Acetoin [extracellular space] ⇌ (R)-Acetoin [cytosol]

8. acetate transporter
   Acetate [extracellular space] ⇌ Acetate [cytosol]

9. Adenosine Transport Cnt3
   Adenosine [extracellular space] + H+ [extracellular space] ⇌ Adenosine [cytosol] + H+ [cytosol]

10. Adenosylcobalamin transport via ABC system
   Adenosylcobalamin [extracellular space] + ATP [cytosol] + H2O [cytosol] → Adenosylcobalamin [cytosol] + ADP [cytosol] + H+ [cytosol] + phosphate [cytosol]
   Genes: 1157443.3.1334_58.peg

11. L-alanyl-L-aspartate transport via ABC system
   L-alanyl-L-aspartate [extracellular space] + ATP [cytosol] + H2O [cytosol] → ADP [cytosol] + L-alanyl-L-aspartate [cytosol] + H+ [cytosol] + phosphate [cytosol]
   Genes: (SI5_RS13105 or SI5_RS03760) or (SI5_RS03770 or SI5_RS13115) or (SI5_RS13110 or SI5_RS03755) or (SI5_RS03775 or SI5_RS13130)

12. L-alanyl-L-glutamine transport via ABC system
   L-alanyl-L-glutamine [extracellular space] + ATP [cytosol] + H2O [cytosol] → ADP [cytosol] + L-alanyl-L-glutamine [cytosol] + H+ [cytosol] + phosphate [cytosol]
   Genes: (SI5_RS03760 or SI5_RS13105) or (SI5_RS13115 or SI5_RS03770) or (SI5_RS03755 or SI5_RS13110) or (SI5_RS13130 or SI5_RS03775)

13. L-alanyl-L-glutamate transport via ABC system
   L-alanyl-L-glutamate [extracellular space] + ATP [cytosol] + H2O [cytosol] → ADP [cytosol] + L-alanyl-L-glutamate [cytosol] + H+ [cytosol] + phosphate [cytosol]
   Genes: (SI5_RS03760 or SI5_RS13105) or (SI5_RS13115 or SI5_RS03770) or (SI5_RS13110 or SI5_RS03755) or (SI5_RS13130 or SI5_RS03775)

14. L-alanylglycine transport via ABC system
   L-alanylglycine [extracellular space] + ATP [cytosol] + H2O [cytosol] → ADP [cytosol] + L-alanylglycine [cytosol] + H+ [cytosol] + phosphate [cytosol]
   Genes: (SI5_RS13105 or SI5_RS03760) or (SI5_RS03770 or SI5_RS13115) or (SI5_RS03755 or SI5_RS13110) or (SI5_RS13130 or SI5_RS03775)

15. L-alanyl-L-histidine transport via ABC system
   L-alanyl-L-histidine [extracellular space] + ATP [cytosol] + H2O [cytosol] → ADP [cytosol] + L-alanyl-L-histidine [cytosol] + H+ [cytosol] + phosphate [cytosol]
   Genes: (SI5_RS03760 or SI5_RS13105) or (SI5_RS13115 or SI5_RS03770) or (SI5_RS03755 or SI5_RS13110) or (SI5_RS13130 or SI5_RS03775)

16. L-alanyl-L-leucine transport via ABC system
   L-alanyl-L-leucine [extracellular space] + ATP [cytosol] + H2O [cytosol] → ADP [cytosol] + L-alanyl-L-leucine [cytosol] + H+ [cytosol] + phosphate [cytosol]
   Genes: (SI5_RS03760 or SI5_RS13105) or (SI5_RS13115 or SI5_RS03770) or (SI5_RS13110 or SI5_RS03755) or (SI5_RS03775 or SI5_RS13130)

17. Transport of Alanine via Pat4
   L-alanine [extracellular space] ⇌ L-alanine [cytosol]
   Genes: 1157443.3.160.peg or 1157443.3.319.peg or 1157443.3.608.peg

18. L-alanyl-L-threonine transport via ABC system
   L-alanyl-L-threonine [extracellular space] + ATP [cytosol] + H2O [cytosol] → ADP [cytosol] + L-alanyl-L-threonine [cytosol] + H+ [cytosol] + phosphate [cytosol]
   Genes: (SI5_RS13105 or SI5_RS03760) or (SI5_RS03770 or SI5_RS13115) or (SI5_RS13110 or SI5_RS03755) or (SI5_RS13130 or SI5_RS03775)

19. arbutin transport via PEP:Pyr PTS
   Arbutin [extracellular space] + Phosphoenolpyruvate [cytosol] → Arbutin 6-phosphate [cytosol] + Pyruvate [cytosol]
   Genes: (SI5_RS07040 or SI5_RS05985 or SI5_RS05980) and (SI5_RS07040 or SI5_RS05985 or SI5_RS05980) and SI5_RS11760 and unknown gene and (SI5_RS05980 or SI5_RS05985 or SI5_RS07040)

20. L-arabinose transport via ABC system, EC 3.6.3.17
   L-arabinose [extracellular space] + ATP [cytosol] + H2O [cytosol] → ADP [cytosol] + L-arabinose [cytosol] + H+ [cytosol] + phosphate [cytosol]
   Genes: (SI5_RS07625 and SI5_RS07635 and SI5_RS07630) or SI5_RS13055 or SI5_RS10530 or SI5_RS10525 or SI5_RS10520

21. L arginine transport in via proton symport
   L-arginine [extracellular space] + H+ [extracellular space] → L-arginine [cytosol] + H+ [cytosol]

22. Y+Lat2 Utilized Transport
   L-arginine [extracellular space] + Ornithine [cytosol] ⇌ L-arginine [cytosol] + Ornithine [extracellular space]
   Genes: 1157443.3.1652.peg or 1157443.3.518.peg or 1157443.3.618.peg

23. arsenobetaine transport in via ABC system
   Arsenobetaine [extracellular space] + ATP [cytosol] + H2O [cytosol] → ADP [cytosol] + Arsenobetaine [cytosol] + H+ [cytosol] + phosphate [cytosol]
   Genes: SI5_RS13650 and SI5_RS13655 and SI5_RS13650

24. Biotin transport via ABC system
   ATP [cytosol] + Biotin [extracellular space] + H2O [cytosol] → ADP [cytosol] + Biotin [cytosol] + H+ [cytosol] + phosphate [cytosol]
   Genes: 1157443.3.138_16.peg

25. Calcium transport via proton antiport, irreversible
   calcium(2+) [extracellular space] + H+ [cytosol] → calcium(2+) [cytosol] + H+ [extracellular space]

26. cadmium transport out via ABC system, EC 3.6.3.3, 3.6.3.46
   ATP [cytosol] + Cadmium [cytosol] + H2O [cytosol] → ADP [cytosol] + Cadmium [extracellular space] + H+ [cytosol] + phosphate [cytosol]
   Genes: SI5_RS15000 or SI5_RS11620 or SI5_RS07345 or SI5_RS07375 or SI5_RS14950 or SI5_RS10375 or SI5_RS14985 or SI5_RS14940

27. cadmium transport out via antiport, reversible
   Cadmium [cytosol] + H+ [extracellular space] + potassium [extracellular space] ⇌ Cadmium [extracellular space] + H+ [cytosol] + potassium [cytosol]
   Genes: SI5_RS11855

28. potassium transport via uniport reversible (facilitated diffusion)
   potassium [extracellular space] ⇌ potassium [cytosol]

29. potassium proton antiporter irreversible
   H+ [extracellular space] + potassium [cytosol] → H+ [cytosol] + potassium [extracellular space]
   Genes: (SI5_RS06595 or SI5_RS13290) or SI5_RS11875

30. Zinc transport out via antiport
   H+ [extracellular space] + potassium [extracellular space] + Zinc [cytosol] ⇌ H+ [cytosol] + potassium [cytosol] + Zinc [extracellular space]
   Genes: SI5_RS11855

31. zinc transport via ABC system, EC 3.6.3.5
   ATP [cytosol] + H2O [cytosol] + Zinc [extracellular space] → ADP [cytosol] + H+ [cytosol] + phosphate [cytosol] + Zinc [cytosol]
   Genes: SI5_RS14345 and SI5_RS14340 and SI5_RS14350

32. cellobiose transport via PEPPyr PTS
   cellobiose [extracellular space] + Phosphoenolpyruvate [cytosol] → 6-Phospho-beta-D-glucosyl-(1,4)-D-glucose [cytosol] + Pyruvate [cytosol]
   Genes: ((SI5_RS04655 or SI5_RS07590 or SI5_RS12095) and (SI5_RS13530 or SI5_RS12090 or SI5_RS04640 or SI5_RS07600 or SI5_RS11280 or SI5_RS11330 or SI5_RS04660)) or (SI5_RS12100 or SI5_RS07580 or SI5_RS06850 or SI5_RS04650)

33. L-cysteinylglycine transport via ABC system
   ATP [cytosol] + L-cysteinylglycine [extracellular space] + H2O [cytosol] → ADP [cytosol] + L-cysteinylglycine [cytosol] + H+ [cytosol] + phosphate [cytosol]
   Genes: (SI5_RS13105 or SI5_RS03760) or (SI5_RS03770 or SI5_RS13115) or (SI5_RS13110 or SI5_RS03755) or (SI5_RS13130 or SI5_RS03775)

34. choline transport via ABC system
   ATP [cytosol] + Choline [extracellular space] + H2O [cytosol] → ADP [cytosol] + Choline [cytosol] + H+ [cytosol] + phosphate [cytosol]
   Genes: SI5_RS04195 and SI5_RS04185 and SI5_RS04190 and SI5_RS04200

35. choline transport via proton symport, reversible
   Choline [extracellular space] + H+ [extracellular space] ⇌ Choline [cytosol] + H+ [cytosol]
   Genes: SI5_RS13280

36. Choline ABC transport
   ATP [cytosol] + Choline sulfate [extracellular space] + H2O [cytosol] → ADP [cytosol] + Choline sulfate [cytosol] + H+ [cytosol] + phosphate [cytosol]
   Genes: SI5_RS04195 and SI5_RS04185 and SI5_RS04190 and SI5_RS04200

37. CO2 Transporter via Diffusion
   CO2 [extracellular space] ⇌ CO2 [cytosol]

38. cobalt transport in/out via permease (no H+)
   Co2+ [cytosol] ⇌ Co2+ [extracellular space]
   Genes: SI5_RS12220

39. L-carnitine transport via ABC system
   ATP [cytosol] + L-Carnitine [extracellular space] + H2O [cytosol] → ADP [cytosol] + L-Carnitine [cytosol] + H+ [cytosol] + phosphate [cytosol]
   Genes: SI5_RS04200 and SI5_RS04195 and SI5_RS04190 and SI5_RS04185

40. Crotono-betaine ABC transport
   ATP [cytosol] + crotonobetaine [extracellular space] + H2O [cytosol] → ADP [cytosol] + crotonobetaine [cytosol] + H+ [cytosol] + phosphate [cytosol]
   Genes: SI5_RS13650 and SI5_RS13655 and SI5_RS13650

41. D-Alanine Transport via Proton Symport
   D-alanine [extracellular space] + H+ [extracellular space] ⇌ D-alanine [cytosol] + H+ [cytosol]
   Genes: (SI5_RS04720 or SI5_RS04000) or (unknown gene and (SI5_RS04000 or SI5_RS04720))

42. Gemcitabine (2,2-difluorodeoxycytidine) Purine nucleoside ABC transporter
   ATP [cytosol] + Gemcitabine [extracellular space] + H2O [cytosol] → ADP [cytosol] + Gemcitabine [cytosol] + H+ [cytosol] + phosphate [cytosol]

43. 2,2-Difluorodeoxyuridine export
   2,2-Difluorodeoxyuridine [cytosol] → 2,2-Difluorodeoxyuridine [extracellular space]

44. L-Dopa/Dopamine antiport
   L-dopa [extracellular space] + Dopamine [cytosol] ⇌ L-dopa [cytosol] + Dopamine [extracellular space]
   Genes: 1157443.3.318.peg or 1157443.3.385.peg

45. L-Dopa/Dopamine antiport via Na+ and proton
   L-dopa [extracellular space] + Dopamine [cytosol] + H+ [cytosol] + Sodium [extracellular space] ⇌ L-dopa [cytosol] + Dopamine [extracellular space] + H+ [extracellular space] + Sodium [cytosol]
   Genes: 1157443.3.386.peg

46. Deoxyribose transport via ABC system
   ATP [cytosol] + 2-deoxy-D-ribose [extracellular space] + H2O [cytosol] → ADP [cytosol] + 2-deoxy-D-ribose [cytosol] + H+ [cytosol] + phosphate [cytosol]
   Genes: unknown genes and SI5_RS05205 and unknown gene

47. d_Serine transport via proton symport
   H+ [extracellular space] + D-serine [extracellular space] ⇌ H+ [cytosol] + D-serine [cytosol]
   Genes: SI5_RS04720 or SI5_RS04000

48. D-Lactate Transport via Proton Symport
   H+ [extracellular space] + D-lactate [extracellular space] ⇌ H+ [cytosol] + D-lactate [cytosol]

49. ethanol reversible transport via proton symport
   Ethanol [extracellular space] + H+ [extracellular space] ⇌ Ethanol [cytosol] + H+ [cytosol]

50. iron (II) transport via ABC system
   ATP [cytosol] + Fe2+ [extracellular space] + H2O [cytosol] → ADP [cytosol] + Fe2+ [cytosol] + H+ [cytosol] + phosphate [cytosol]
   Genes: SI5_RS13670

51. iron (III) transport via ABC system, EC 3.6.3.30
   ATP [cytosol] + Fe3+ [extracellular space] + H2O [cytosol] → ADP [cytosol] + Fe3+ [cytosol] + H+ [cytosol] + phosphate [cytosol]

52. Ferrichrome transport via ABC module
   ATP [cytosol] + Ferrichrome [extracellular space] + H2O [cytosol] → ADP [cytosol] + Ferrichrome [cytosol] + H+ [cytosol] + phosphate [cytosol]
   Genes: SI5_RS03825 and SI5_RS03810 and SI5_RS03820

53. formate transport in via proton symport
   Formate [extracellular space] + H+ [extracellular space] ⇌ Formate [cytosol] + H+ [cytosol]
   Genes: SI5_RS03910

54. D-fructose transport via PEP:Pyr PTS
   D-Fructose [extracellular space] + Phosphoenolpyruvate [cytosol] → D-Fructose 1-phosphate [cytosol] + Pyruvate [cytosol]
   Genes: (SI5_RS12550 or SI5_RS08675 or SI5_RS12555) and (SI5_RS08675 or SI5_RS12550) and SI5_RS11760 and unknown gene and (SI5_RS08675 or SI5_RS12550)

55. Transport of D-Fructose via Uniport
   D-Fructose [extracellular space] ⇌ D-Fructose [cytosol]

56. Galactitol transport via PEP:Pyr PTS
   galactitol [extracellular space] + Phosphoenolpyruvate [cytosol] → Galactitol 1-phosphate [cytosol] + Pyruvate [cytosol]
   Genes: unknown genes and SI5_RS11760 and unknown genes

57. D-galactose transport via ABC system, EC 3.6.3.17
   ATP [cytosol] + D-Galactose [extracellular space] + H2O [cytosol] → ADP [cytosol] + D-Galactose [cytosol] + H+ [cytosol] + phosphate [cytosol]

58. Galactose Transport (Uniport)
   D-Galactose [extracellular space] ⇌ D-Galactose [cytosol]

59. D-glucosamine transport via PEP:Pyr PTS
   D-Glucosamine [extracellular space] + Phosphoenolpyruvate [cytosol] → D-Glucosamine 6-phosphate [cytosol] + Pyruvate [cytosol]
   Genes: unknown gene and SI5_RS11760

60. gbbtn[c] ABC transport
   ATP [cytosol] + gamma-butyrobetaine [extracellular space] + H2O [cytosol] → ADP [cytosol] + gamma-butyrobetaine [cytosol] + H+ [cytosol] + phosphate [cytosol]
   Genes: SI5_RS13650 and SI5_RS13655 and SI5_RS13650

61. D-glucose transport via ABC system, EC 3.6.3.17
   ATP [cytosol] + D-glucose [extracellular space] + H2O [cytosol] → ADP [cytosol] + D-glucose [cytosol] + H+ [cytosol] + phosphate [cytosol]
   Genes: (SI5_RS07625 and SI5_RS07635 and SI5_RS07630) or SI5_RS13055

62. D-glucose transport via PEP:Pyr PTS
   D-glucose [extracellular space] + Phosphoenolpyruvate [cytosol] → D-Glucose 6-phosphate [cytosol] + Pyruvate [cytosol]
   Genes: unknown genes and SI5_RS11760) or (SI5_RS05050 and SI5_RS05050)

63. L-glutamine transport via ABC system, EC 3.6.3.21
   ATP [cytosol] + L-glutamine [extracellular space] + H2O [cytosol] → ADP [cytosol] + L-glutamine [cytosol] + H+ [cytosol] + phosphate [cytosol]
   Genes: SI5_RS10205 and SI5_RS08530 and unknown gene

64. 4-aminobutyrate/glutamate antiport
   4-Aminobutanoate [cytosol] + L-glutamate [extracellular space] ⇌ 4-Aminobutanoate [extracellular space] + L-glutamate [cytosol]
   Genes: SI5_RS04515 or SI5_RS09365

65. Glycyl-L-asparagine transport via ABC system
   ATP [cytosol] + Glycyl-L-asparagine [extracellular space] + H2O [cytosol] → ADP [cytosol] + Glycyl-L-asparagine [cytosol] + H+ [cytosol] + phosphate [cytosol]
   Genes: (SI5_RS03760 or SI5_RS13105) or (SI5_RS03770 or SI5_RS13115) or (SI5_RS03755 or SI5_RS13110) or (SI5_RS03775 or SI5_RS13130)

66. Glycyl-L-aspartate transport via ABC system
   ATP [cytosol] + Glycyl-L-aspartate [extracellular space] + H2O [cytosol] → ADP [cytosol] + Glycyl-L-aspartate [cytosol] + H+ [cytosol] + phosphate [cytosol]
   Genes: (SI5_RS03760 or SI5_RS13105) or (SI5_RS03770 or SI5_RS13115) or (SI5_RS13110 or SI5_RS03755) or (SI5_RS13130 or SI5_RS03775)

67. Glycine betaine transport via ABC system
   ATP [cytosol] + glycine betaine [extracellular space] + H2O [cytosol] → ADP [cytosol] + glycine betaine [cytosol] + H+ [cytosol] + phosphate [cytosol]
   Genes: (SI5_RS13650 and SI5_RS13655 and SI5_RS13650) or SI5_RS10795 or SI5_RS10800 or SI5_RS13655

68. Gly-Cys ABC transporter
   ATP [cytosol] + Gly-Cys [extracellular space] + H2O [cytosol] → ADP [cytosol] + Gly-Cys [cytosol] + H+ [cytosol] + phosphate [cytosol]
   Genes: (SI5_RS03760 or SI5_RS13105) or (SI5_RS13115 or SI5_RS03770) or (SI5_RS13110 or SI5_RS03755) or (SI5_RS13130 or SI5_RS03775)

69. Glycerol Transport via Channel
   Glycerol [cytosol] ⇌ Glycerol [extracellular space]
   Genes: SI5_RS03865 or SI5_RS04905

70. Glycyl-L-glutamine transport via ABC system
   ATP [cytosol] + Glycyl-L-glutamine [extracellular space] + H2O [cytosol] → ADP [cytosol] + Glycyl-L-glutamine [cytosol] + H+ [cytosol] + phosphate [cytosol]
   Genes: (SI5_RS03760 or SI5_RS13105) or (SI5_RS13115 or SI5_RS03770) or (SI5_RS03755 or SI5_RS13110) or (SI5_RS13130 or SI5_RS03775)

71. Glycyl-L-glutamate transport via ABC system
   ATP [cytosol] + Glycyl-L-glutamate [extracellular space] + H2O [cytosol] → ADP [cytosol] + Glycyl-L-glutamate [cytosol] + H+ [cytosol] + phosphate [cytosol]
   Genes: (SI5_RS13105 or SI5_RS03760) or (SI5_RS03770 or SI5_RS13115) or (SI5_RS03755 or SI5_RS13110) or (SI5_RS13130 or SI5_RS03775)

72. Transport of Glycylleucine by the Apical Pept1 Amino Acid Transporters
   Glycylleucine [extracellular space] + H+ [extracellular space] → Glycylleucine [cytosol] + H+ [cytosol]
   Genes: (SI5_RS13105 or SI5_RS03760) or (SI5_RS03770 or SI5_RS13115) or (SI5_RS03755 or SI5_RS13110) or (SI5_RS13130 or SI5_RS03775)

73. Glycyl-L-methionine transport via ABC system
   ATP [cytosol] + Glycyl-L-methionine [extracellular space] + H2O [cytosol] → ADP [cytosol] + Glycyl-L-methionine [cytosol] + H+ [cytosol] + phosphate [cytosol]
   Genes: (SI5_RS03760 or SI5_RS13105) or (SI5_RS03770 or SI5_RS13115) or (SI5_RS13110 or SI5_RS03755) or (SI5_RS03775 or SI5_RS13130)

74. Glycyl-L-phenylalanine transport via ABC system
   ATP [cytosol] + Glycylphenylalanine [extracellular space] + H2O [cytosol] → ADP [cytosol] + Glycylphenylalanine [cytosol] + H+ [cytosol] + phosphate [cytosol]
   Genes: (SI5_RS03760 or SI5_RS13105) or (SI5_RS13115 or SI5_RS03770) or (SI5_RS03755 or SI5_RS13110) or (SI5_RS03775 or SI5_RS13130)

75. Glycyl-L-proline transport via ABC system
   ATP [cytosol] + Glycylproline [extracellular space] + H2O [cytosol] → ADP [cytosol] + Glycylproline [cytosol] + H+ [cytosol] + phosphate [cytosol]
   Genes: (SI5_RS03760 or SI5_RS13105) or (SI5_RS13115 or SI5_RS03770) or (SI5_RS13110 or SI5_RS03755) or (SI5_RS03775 or SI5_RS13130)

76. Glycyl-L-tyrosine transport via ABC system
   ATP [cytosol] + Glycyl-L-tyrosine [extracellular space] + H2O [cytosol] → ADP [cytosol] + Glycyl-L-tyrosine [cytosol] + H+ [cytosol] + phosphate [cytosol]
   Genes: (SI5_RS03760 or SI5_RS13105) or (SI5_RS13115 or SI5_RS03770) or (SI5_RS13110 or SI5_RS03755) or (SI5_RS03775 or SI5_RS13130)

77. Glycine Reversible Transport via Proton Symport
   Glycine [extracellular space] + H+ [extracellular space] ⇌ Glycine [cytosol] + H+ [cytosol]
   Genes: 1157443.3.160_7.peg or 1157443.3.319_7.peg or 1157443.3.608_7.peg

78. H2O Transport via Diffusion
   H2O [extracellular space] ⇌ H2O [cytosol]

79. Heme transport via ABC system, EC 3.6.3.41
   ATP [cytosol] + H2O [cytosol] + Protoheme [extracellular space] → ADP [cytosol] + H+ [cytosol] + Protoheme [cytosol] + phosphate [cytosol]

80. Mercury (Hg+2) ABC transporter
   ATP [cytosol] + H2O [cytosol] + Hg2+ [cytosol] → ADP [cytosol] + H+ [cytosol] + Hg2+ [extracellular space] + phosphate [cytosol]
   Genes: SI5_RS15000 or SI5_RS11620 or SI5_RS14950 or SI5_RS07345 or SI5_RS07375 or SI5_RS14940 or SI5_RS14985 or SI5_RS10375

81. Transport of L-Histidine by Y+ Transporter
   L-histidine [cytosol] ⇌ L-histidine [extracellular space]
   Genes: 1157443.3.470_16.peg

82. Hydroxymethylpyrimidine transport via ABC
   4-Amino-5-hydroxymethyl-2-methylpyrimidine [extracellular space] + ATP [cytosol] + H2O [cytosol] → 4-Amino-5-hydroxymethyl-2-methylpyrimidine [cytosol] + ADP [cytosol] + H+ [cytosol] + phosphate [cytosol]
   Genes: 1157443.3.1345.peg

83. Hypoxanthine Transport
   Hypoxanthine [extracellular space] ⇌ Hypoxanthine [cytosol]
   Genes: SI5_RS04405 or SI5_RS11510 or SI5_RS04860

84. L-isoleucine reversible transport via proton symport
   H+ [extracellular space] + L-isoleucine [extracellular space] ⇌ H+ [cytosol] + L-isoleucine [cytosol]
   Genes: SI5_RS07095 or SI5_RS03990

85. Transport of L-Isoleucine  via Sodium Symport
   L-isoleucine [extracellular space] + Sodium [extracellular space] → L-isoleucine [cytosol] + Sodium [cytosol]
   Genes: 1157443.3.158_27.peg

86. Lactulose transport via proton symport
   H+ [extracellular space] + Lactulose [extracellular space] ⇌ H+ [cytosol] + Lactulose [cytosol]

87. lactose transport via ABC system (import)
   ATP [cytosol] + H2O [cytosol] + Lactose [extracellular space] → ADP [cytosol] + H+ [cytosol] + Lactose [cytosol] + phosphate [cytosol]

88. L-leucine reversible transport via proton symport
   H+ [extracellular space] + L-leucine [extracellular space] ⇌ H+ [cytosol] + L-leucine [cytosol]
   Genes: SI5_RS07095 or SI5_RS03990

89. Transport of L-Leucine via Sodium Symport
   L-leucine [extracellular space] + Sodium [extracellular space] → L-leucine [cytosol] + Sodium [cytosol]
   Genes: 1157443.3.158_27.peg

90. L-lysine reversible transport via proton symport
   H+ [extracellular space] + L-lysine [extracellular space] ⇌ H+ [cytosol] + L-lysine [cytosol]
   Genes: 1157443.3.161_28.peg or 1157443.3.162_23_24.peg or 1157443.3.162_23_24.peg

91. L-Lactate Reversible Transport via Proton Symport
   H+ [extracellular space] + L-lactate [extracellular space] ⇌ H+ [cytosol] + L-lactate [cytosol]

92. maltohexaose transport via ABC system
   ATP [cytosol] + H2O [cytosol] + Maltohexaose [extracellular space] → ADP [cytosol] + H+ [cytosol] + Maltohexaose [cytosol] + phosphate [cytosol]
   Genes: (SI5_RS16170 or SI5_RS09515 or SI5_RS16165) or (SI5_RS13460 or SI5_RS09520) or SI5_RS09510

93. Maltotriose transport via ABC system, EC 3.6.3
   ATP [cytosol] + H2O [cytosol] + maltotriose [extracellular space] → ADP [cytosol] + H+ [cytosol] + maltotriose [cytosol] + phosphate [cytosol]
   Genes: (SI5_RS16165 or SI5_RS09515 or SI5_RS16170) and unknown gene and (SI5_RS13460 or SI5_RS09520) and SI5_RS09510

94. maltose transport via ABC system, EC 3.6.3.19
   ATP [cytosol] + H2O [cytosol] + Maltose [extracellular space] → ADP [cytosol] + H+ [cytosol] + Maltose [cytosol] + phosphate [cytosol]
   Genes: (SI5_RS07625 and SI5_RS07630 and SI5_RS07635) or SI5_RS13055 or (SI5_RS09510 and (SI5_RS16165 or SI5_RS16170 or SI5_RS09515) and (SI5_RS09520 or SI5_RS13460))

95. maltose transport via PEP:Pyr PTS
   Maltose [extracellular space] + Phosphoenolpyruvate [cytosol] → Maltose 6-phosphate [cytosol] + Pyruvate [cytosol]
   Genes: SI5_RS05050 and SI5_RS11760 and SI5_RS05050 and unknown gene

96. mannotriose transport via ABC transporter
   ATP [cytosol] + H2O [cytosol] + mannotriose (beta-1,4) [extracellular space] → ADP [cytosol] + H+ [cytosol] + mannotriose (beta-1,4) [cytosol] + phosphate [cytosol]

97. mannose transport via ABC transporter
   ATP [cytosol] + H2O [cytosol] + D-Mannose [extracellular space] → ADP [cytosol] + H+ [cytosol] + D-Mannose [cytosol] + phosphate [cytosol]

98. D-mannose transport via PEP:Pyr PTS
   D-Mannose [extracellular space] + Phosphoenolpyruvate [cytosol] → D-Mannose 6-phosphate [cytosol] + Pyruvate [cytosol]
   Genes: (SI5_RS12290 or SI5_RS13005) or ((SI5_RS13010 or SI5_RS12295) and (SI5_RS13015 or SI5_RS12305 or SI5_RS12300) and SI5_RS11760 and unknown gene and (SI5_RS12300 or SI5_RS13020))

99. L-methionyl-L-alanine transport via ABC system
   ATP [cytosol] + H2O [cytosol] + L-methionyl-L-alanine [extracellular space] → ADP [cytosol] + H+ [cytosol] + L-methionyl-L-alanine [cytosol] + phosphate [cytosol]
   Genes: (SI5_RS13105 or SI5_RS03760) or (SI5_RS13115 or SI5_RS03770) or (SI5_RS03755 or SI5_RS13110) or (SI5_RS13130 or SI5_RS03775)

100. D-methionine transport via ABC system
   ATP [cytosol] + H2O [cytosol] + D-Methionine [extracellular space] → ADP [cytosol] + H+ [cytosol] + D-Methionine [cytosol] + phosphate [cytosol]
   Genes: unknown gene and (SI5_RS05770 or SI5_RS06080) and (SI5_RS06075 or SI5_RS05765)

101. L-methionine S-oxide transport via ABC system
   ATP [cytosol] + H2O [cytosol] + L-Methionine Sulfoxide [extracellular space] → ADP [cytosol] + H+ [cytosol] + L-Methionine Sulfoxide [cytosol] + phosphate [cytosol]
   Genes: unknown gene and (SI5_RS05770 or SI5_RS06080) and (SI5_RS06075 or SI5_RS05765)

102. L-methionine R-oxide transport via ABC system
   ATP [cytosol] + H2O [cytosol] + L-methionine-R-sulfoxide [extracellular space] → ADP [cytosol] + H+ [cytosol] + L-methionine-R-sulfoxide [cytosol] + phosphate [cytosol]
   Genes: unknown gene and (SI5_RS06080 or SI5_RS05770) and (SI5_RS05765 or SI5_RS06075)

103. L-methionine transport via ABC system
   ATP [cytosol] + H2O [cytosol] + L-methionine [extracellular space] → ADP [cytosol] + H+ [cytosol] + L-methionine [cytosol] + phosphate [cytosol]
   Genes: 1157443.3.2389_23.peg or 1157443.3.534_23.peg or 1157443.3.535_24.peg or 1157443.3.536_25.peg or 1157443.3.601_23.peg or 1157443.3.602_24.peg or 1157443.3.603_25.peg

104. Menaquinone Secretion/ Uptake (Menaquinone 8)
   Menaquinone 8 [cytosol] ⇌ Menaquinone 8 [extracellular space]

105. mannitol transport via PEP:Pyr PTS
   D-Mannitol [extracellular space] + Phosphoenolpyruvate [cytosol] → D-Mannitol 1-phosphate [cytosol] + Pyruvate [cytosol]
   Genes: unknown gene and SI5_RS11760 and (SI5_RS13330 or SI5_RS13310 or SI5_RS04800) and (SI5_RS13340 or SI5_RS13315) and (SI5_RS13315 or SI5_RS13340)

106. manganese transport via ABC system, EC 3.6.3.35
   ATP [cytosol] + H2O [cytosol] + Mn2+ [extracellular space] → ADP [cytosol] + H+ [cytosol] + Mn2+ [cytosol] + phosphate [cytosol]
   Genes: SI5_RS05460 and unknown gene and SI5_RS05470 and SI5_RS05465

107. manganese transport in via proton symport
   H+ [extracellular space] + Mn2+ [extracellular space] → H+ [cytosol] + Mn2+ [cytosol]
   Genes: SI5_RS07015

108. Menaquinone 7 secretion
   Menaquinone 7 [cytosol] → Menaquinone 7 [extracellular space]

109. Nicotinic acid transport in via ABC transporter
   ATP [cytosol] + H2O [cytosol] + Nicotinate [extracellular space] → ADP [cytosol] + H+ [cytosol] + Nicotinate [cytosol] + phosphate [cytosol]
   Genes: 1157443.3.2024.peg

110. Sodium Proton Antiporter (H:Na Is 1:1)
   H+ [extracellular space] + Sodium [cytosol] ⇌ H+ [cytosol] + Sodium [extracellular space]
   Genes: (SI5_RS11005 or SI5_RS09425) or ((SI5_RS09425 or SI5_RS11005) and unknown gene)

111. Transport of Ammonium ion, EC 3.2.1.18
   Ammonium [extracellular space] ⇌ Ammonium [cytosol]

112. O2 transport in via diffusion
   O2 [extracellular space] → O2 [cytosol]

113. Lead (Pb+2) ABC transporter
   ATP [cytosol] + H2O [cytosol] + Lead [cytosol] → ADP [cytosol] + H+ [cytosol] + Lead [extracellular space] + phosphate [cytosol]
   Genes: SI5_RS07345 or SI5_RS07375 or SI5_RS14950 or SI5_RS10375 or SI5_RS14940 or SI5_RS14985 or SI5_RS15000 or SI5_RS11620

114. phosphate transport via ABC system, EC 3.6.3.27
   ATP [cytosol] + H2O [cytosol] + phosphate [extracellular space] → ADP [cytosol] + H+ [cytosol] + 2 phosphate [cytosol]
   Genes: (SI5_RS07815 or SI5_RS06895) and (SI5_RS06915 or SI5_RS06910) and SI5_RS06905 and SI5_RS06900

115. Pantothenate transport via ECF transporter
   ATP [cytosol] + H2O [cytosol] + (R)-Pantothenate [extracellular space] → ADP [cytosol] + H+ [cytosol] + phosphate [cytosol] + (R)-Pantothenate [cytosol]
   Genes: 1157443.3.1408.peg or 1157443.3.649.peg

116. L-proline transport via ABC system
   ATP [cytosol] + H2O [cytosol] + L-proline [extracellular space] → ADP [cytosol] + H+ [cytosol] + phosphate [cytosol] + L-proline [cytosol]
   Genes: SI5_RS10795 or SI5_RS10800

117. Putrescine-ABC transport, EC 3.6.3.31
   ATP [cytosol] + H2O [cytosol] + Putrescine [extracellular space] → ADP [cytosol] + H+ [cytosol] + phosphate [cytosol] + Putrescine [cytosol]
   Genes: unknown genes and SI5_RS06325 and SI5_RS06330 and SI5_RS06335 and unknown gene and SI5_RS06340

118. Ubiquinone-8 uptake via ABC transporter
   ATP [cytosol] + H2O [cytosol] + Ubiquinone-8 [extracellular space] → ADP [cytosol] + H+ [cytosol] + phosphate [cytosol] + Ubiquinone-8 [cytosol]

119. riboflavin transport in via proton symport reversible
   H+ [extracellular space] + Riboflavin [extracellular space] ⇌ H+ [cytosol] + Riboflavin [cytosol]
   Genes: SI5_RS11110

120. Riboflavin Transport (ATP Dependent)
   ATP [cytosol] + H2O [cytosol] + Riboflavin [extracellular space] → ADP [cytosol] + H+ [cytosol] + phosphate [cytosol] + Riboflavin [cytosol]
   Genes: 1157443.3.1653.peg

121. salicin transport via PEP:Pyr PTS
   Phosphoenolpyruvate [cytosol] + Salicin [extracellular space] → Pyruvate [cytosol] + Salicin 6-phosphate [cytosol]
   Genes: (SI5_RS07040 or SI5_RS05980 or SI5_RS05985) and (SI5_RS07040 or SI5_RS05980 or SI5_RS05985) and SI5_RS11760 and unknown gene and (SI5_RS07040 or SI5_RS05985 or SI5_RS05980)

122. D sorbitol transport via PEPPyr PTS
   Phosphoenolpyruvate [cytosol] + D-glucitol [extracellular space] → Pyruvate [cytosol] + D-Sorbitol 6-phosphate [cytosol]
   Genes: (SI5_RS13390 or SI5_RS09160) and unknown gene and SI5_RS11760 and SI5_RS09155 and SI5_RS09150

123. L-serine reversible transport via proton symport
   H+ [extracellular space] + L-serine [extracellular space] ⇌ H+ [cytosol] + L-serine [cytosol]
   Genes: SI5_RS04000 or SI5_RS04720

124. Siroheme transport via ABC system
   ATP [cytosol] + H2O [cytosol] + Siroheme [extracellular space] → ADP [cytosol] + H+ [cytosol] + phosphate [cytosol] + Siroheme [cytosol]

125. sulfate transport in via proton symport
   H+ [extracellular space] + sulfate [extracellular space] ⇌ H+ [cytosol] + sulfate [cytosol]
   Genes: SI5_RS12335

126. spermidine transport via ABC system, EC 3.6.3.31
   ATP [cytosol] + H2O [cytosol] + Spermidine [extracellular space] → ADP [cytosol] + H+ [cytosol] + phosphate [cytosol] + Spermidine [cytosol]
   Genes: unknown gene and SI5_RS06325 and unknown gene and SI5_RS06340 and unknown gene and SI5_RS06335 and SI5_RS06330

127. succinate transport via proton symport
   H+ [extracellular space] + Succinate [extracellular space] ⇌ H+ [cytosol] + Succinate [cytosol]

128. sucrose transport via PEP:Pyr PTS, EC 2.7.1.69
   Phosphoenolpyruvate [cytosol] + Sucrose [extracellular space] → Pyruvate [cytosol] + Sucrose 6-phosphate [cytosol]
   Genes: unknown gene and (SI5_RS04415 or SI5_RS06140 or SI5_RS04575) and (SI5_RS04575 or SI5_RS06140 or SI5_RS04415) and SI5_RS11760

129. thiamine transport via ABC system
   ATP [cytosol] + H2O [cytosol] + Thiamin [extracellular space] → ADP [cytosol] + H+ [cytosol] + phosphate [cytosol] + Thiamin [cytosol]
   Genes: 1157443.3.1584_25.peg or 1157443.3.1585_23.peg or 1157443.3.1586_24.peg

130. L-threonine reversible transport via proton symport
   H+ [extracellular space] + L-threonine [extracellular space] ⇌ H+ [cytosol] + L-threonine [cytosol]

131. trehalose transport via PEP:Pyr PTS, EC 2.7.1.69
   Phosphoenolpyruvate [cytosol] + Trehalose [extracellular space] → Pyruvate [cytosol] + alpha,alpha-Trehalose 6-phosphate [cytosol]
   Genes: SI5_RS03950 and unknown gene and SI5_RS03950 and SI5_RS11760

132. L-tryptophan reversible transport via proton symport
   H+ [extracellular space] + L-tryptophan [extracellular space] ⇌ H+ [cytosol] + L-tryptophan [cytosol]

133. Tyramine transport in via proton symport reversible
   H+ [extracellular space] + Tyramine [extracellular space] ⇌ H+ [cytosol] + Tyramine [cytosol]

134. L-tyrosine reversible transport via proton symport
   H+ [extracellular space] + L-tyrosine [extracellular space] ⇌ H+ [cytosol] + L-tyrosine [cytosol]
   Genes: 1157443.3.318.peg or 1157443.3.385.peg

135. uracil transport in via proton symport
   H+ [extracellular space] + uracil [extracellular space] → H+ [cytosol] + uracil [cytosol]
   Genes: SI5_RS09895

136. L-valine reversible transport via proton symport
   H+ [extracellular space] + L-valine [extracellular space] ⇌ H+ [cytosol] + L-valine [cytosol]
   Genes: SI5_RS07095 or SI5_RS03990

137. L-Valine Transport in via Sodium Symport
   Sodium [extracellular space] + L-valine [extracellular space] → Sodium [cytosol] + L-valine [cytosol]
   Genes: 1157443.3.158_27.peg

138. xanthine transport in via proton symport
   H+ [extracellular space] + Xanthine [extracellular space] → H+ [cytosol] + Xanthine [cytosol]
   Genes: 1157443.3.1553.peg

139. Major Facilitator(MFS) TCDB:2.A.1.14.6
   Chloride [extracellular space] ⇌ Chloride [cytosol]
   Genes: SI5_RS07275

140. 7-Aminoclonazepam transport, reversible, hypothetical reaction
   7-Aminoclonazepam [extracellular space] ⇌ 7-Aminoclonazepam [cytosol]

141. 7-Amino Nitrozepam transport, reversible, hypothetical reaction
   7-Amino Nitrozepam [extracellular space] ⇌ 7-Amino Nitrozepam [cytosol]

142. Chloramphenicol transport, reversible, hypothetical reaction
   Chloramphenicol [extracellular space] ⇌ Chloramphenicol [cytosol]

143. Clonazepam transport, reversible, hypothetical reaction
   Clonazepam [extracellular space] ⇌ Clonazepam [cytosol]

144. Transport of 1,4-Dihydroxy-2-naphthoate, hypothetical reaction
   1,4-Dihydroxy-2-naphthoate [extracellular space] ⇌ 1,4-Dihydroxy-2-naphthoate [cytosol]

145. Nitrosochloramphenicol transport, reversible, hypothetical reaction
   Nitrosochloramphenicol [extracellular space] ⇌ Nitrosochloramphenicol [cytosol]

146. Nitrazepam transport, reversible, hypothetical reaction
   Nitrazepam, Benzalin, Neozepam [extracellular space] ⇌ Nitrazepam, Benzalin, Neozepam [cytosol]

147. Copper transport via ABC system, EC 3.6.3.4
   ATP [cytosol] + Cu2+ [extracellular space] + H2O [cytosol] → ADP [cytosol] + Cu2+ [cytosol] + H+ [cytosol] + phosphate [cytosol]
   Genes: SI5_RS15000 or SI5_RS11620 or SI5_RS15695 or SI5_RS14950 or SI5_RS07345 or SI5_RS07375 or SI5_RS14985 or SI5_RS14940 or SI5_RS10375

148. Copper export via ATPase, EC 3.6.3, 3.6.3.4
   ATP [cytosol] + Cu2+ [cytosol] + H2O [cytosol] → ADP [cytosol] + Cu2+ [extracellular space] + H+ [cytosol] + phosphate [cytosol]
   Genes: SI5_RS15000 or SI5_RS15695 or SI5_RS11620 or SI5_RS07375 or SI5_RS07345 or SI5_RS14950 or SI5_RS10375 or SI5_RS14985 or SI5_RS14940

149. Folate Transport by ABCa11
   ATP [cytosol] + Folate [cytosol] + H2O [cytosol] → ADP [cytosol] + Folate [extracellular space] + H+ [cytosol] + phosphate [cytosol]
   Genes: 1157443.3.1621_25.peg or 1157443.3.2021_25.peg or 1157443.3.94_27.peg or 1157443.3.95_27.peg or 1157443.3.96_26.peg

150. Folate Transport via Proton Symport
   Folate [extracellular space] + H+ [extracellular space] ⇌ Folate [cytosol] + H+ [cytosol]

151. magnesium transport via ABC system, EC 3.6.3.2
   ATP [cytosol] + H2O [cytosol] + magnesium [extracellular space] → ADP [cytosol] + H+ [cytosol] + magnesium [cytosol] + phosphate [cytosol]

152. magnesium transport in/out via permease (no H+)
   magnesium [cytosol] ⇌ magnesium [extracellular space]
   Genes: SI5_RS12220

153. D-ribose transport out via ABC system
   ATP [cytosol] + H2O [cytosol] + D-ribose [cytosol] → ADP [cytosol] + H+ [cytosol] + phosphate [cytosol] + D-ribose [extracellular space]
   Genes: unknown genes and SI5_RS05205

154. D-ribose transport via ABC system, EC 3.6.3.17
   ATP [cytosol] + H2O [cytosol] + D-ribose [extracellular space] → ADP [cytosol] + H+ [cytosol] + phosphate [cytosol] + D-ribose [cytosol]
   Genes: unknown gene and SI5_RS05205 and unknown genes

Genes: SI5_RS11345, SI5_RS14545, SI5_RS11760, 1157443.3.1334_58.peg, SI5_RS13105, SI5_RS03760, SI5_RS03770, SI5_RS13115, SI5_RS13110, SI5_RS03755, SI5_RS03775, SI5_RS13130, 1157443.3.160.peg, 1157443.3.319.peg, 1157443.3.608.peg, SI5_RS07040, SI5_RS05985, SI5_RS05980, SI5_RS07625, SI5_RS07635, SI5_RS07630, SI5_RS13055, SI5_RS10530, SI5_RS10525, SI5_RS10520, SI5_RS13650, SI5_RS13655, 1157443.3.138_16.peg, SI5_RS15000, SI5_RS11620, SI5_RS07345, SI5_RS07375, SI5_RS14950, SI5_RS10375, SI5_RS14985, SI5_RS14940, SI5_RS11855, SI5_RS04655, SI5_RS07590, SI5_RS12095, SI5_RS13530, SI5_RS12090, SI5_RS04640, SI5_RS07600, SI5_RS11280, SI5_RS11330, SI5_RS04660, SI5_RS12100, SI5_RS07580, SI5_RS06850, SI5_RS04650, SI5_RS04195, SI5_RS04185, SI5_RS04190, SI5_RS04200, SI5_RS13280, SI5_RS12220, SI5_RS15695, SI5_RS04720, SI5_RS04000, 1157443.3.318.peg, 1157443.3.385.peg, 1157443.3.386.peg, SI5_RS05205, SI5_RS13670, SI5_RS03825, SI5_RS03810, SI5_RS03820, 1157443.3.1621_25.peg, 1157443.3.2021_25.peg, 1157443.3.94_27.peg, 1157443.3.95_27.peg, 1157443.3.96_26.peg, SI5_RS03910, SI5_RS12550, SI5_RS08675, SI5_RS12555, SI5_RS05050, SI5_RS10205, SI5_RS08530, SI5_RS04515, SI5_RS09365, SI5_RS10795, SI5_RS10800, SI5_RS03865, SI5_RS04905, 1157443.3.160_7.peg, 1157443.3.319_7.peg, 1157443.3.608_7.peg, 1157443.3.470_16.peg, 1157443.3.1345.peg, SI5_RS04405, SI5_RS11510, SI5_RS04860, SI5_RS07095, SI5_RS03990, 1157443.3.158_27.peg, SI5_RS06595, SI5_RS13290, SI5_RS11875, 1157443.3.161_28.peg, 1157443.3.162_23_24.peg, SI5_RS16170, SI5_RS09515, SI5_RS16165, SI5_RS13460, SI5_RS09520, SI5_RS09510, SI5_RS12290, SI5_RS13005, SI5_RS13010, SI5_RS12295, SI5_RS13015, SI5_RS12305, SI5_RS12300, SI5_RS13020, SI5_RS05770, SI5_RS06080, SI5_RS06075, SI5_RS05765, 1157443.3.2389_23.peg, 1157443.3.534_23.peg, 1157443.3.535_24.peg, 1157443.3.536_25.peg, 1157443.3.601_23.peg, 1157443.3.602_24.peg, 1157443.3.603_25.peg, SI5_RS13330, SI5_RS13310, SI5_RS04800, SI5_RS13340, SI5_RS13315, SI5_RS05460, SI5_RS05470, SI5_RS05465, SI5_RS07015, 1157443.3.2024.peg, SI5_RS11005, SI5_RS09425, SI5_RS07815, SI5_RS06895, SI5_RS06915, SI5_RS06910, SI5_RS06905, SI5_RS06900, 1157443.3.1408.peg, 1157443.3.649.peg, SI5_RS06325, SI5_RS06330, SI5_RS06335, SI5_RS06340, SI5_RS11110, 1157443.3.1653.peg, SI5_RS13390, SI5_RS09160, SI5_RS09155, SI5_RS09150, SI5_RS12335, SI5_RS04415, SI5_RS06140, SI5_RS04575, 1157443.3.1584_25.peg, 1157443.3.1585_23.peg, 1157443.3.1586_24.peg, SI5_RS03950, SI5_RS09895, 1157443.3.1553.peg, SI5_RS14345, SI5_RS14340, SI5_RS14350, 1157443.3.1652.peg, 1157443.3.518.peg, 1157443.3.618.peg, SI5_RS07275